Model Exported from COBRA Toolbox (ssbio/Treponema_pallidum_Nichols): Streptomycin biosynthesis
Organism: an organism or community that the file does not name
5 reactions and 1 gene.
The model file names no subsystems; reactions are grouped by the subsystem or pathway that their identifiers have in BiGG, VMH, KEGG or MetaCyc, so a group may be only a fragment of its pathway.

1. ATP:D-glucose 6-phosphotransferase, EC 2.7.1.2, 2.7.1.1
   ATP + D-Glucose => H+ + ADP + D-glucose-6-phosphate  (cytosol)
   Genes: TPANIC_RS02455

2. dTTP:alpha-D-glucose-1-phosphate thymidylyltransferase, EC 2.7.7.24
   TTP + Glucose-1-phosphate => PPi + dTDPglucose  (cytosol)

3. dTDPglucose 4,6-hydro-lyase, EC 4.2.1.46
   dTDPglucose => H2O + dTDP-4-oxo-6-deoxy-D-glucose  (cytosol)

4. dTDP-4-dehydro-6-deoxy-D-glucose 3,5-epimerase, EC 5.1.3.13
   dTDP-4-oxo-6-deoxy-D-glucose => dTDP-4-oxo-L-rhamnose  (cytosol)

5. dTDP-6-deoxy-L-mannose:NADP+ 4-oxidoreductase, EC 1.1.1.133
   H+ + NADPH + dTDP-4-oxo-L-rhamnose => NADP + dTDP-rhamnose  (cytosol)